Organism: Rattus norvegicus
Category: Metabolic
Propagated by homology from PW022452

Summary:
A triglyceride (TG, triacylglycerol, TAG, or triacylglyceride) is an ester derived from glycerol and three fatty acids. Triglycerides are the main constituents of body fat in humans and other animals, as well as vegetable fat. They are also present in the blood to enable the bidirectional transference of adipose fat and blood glucose from the liver, and are a major component of human skin oils. (Wikipedia) De novo biosynthesis of triglycerides is also known as the phosphatidic acid pathway, and it is mainly associated with the liver and adipose tissue. All membrane-localized enzymes are coloured dark green in the image. First, dihydroxyacetone phosphate (or glycerone phosphate) from glycolysis is used by the cytosolic enzyme glycerol-3-phosphate dehydrogenase [NAD(+)] to synthesize sn-glycerol 3-phosphate. Second, the mitochondrial outer membrane enzyme glycerol-3-phosphate acyltransferase esterifies an acyl-group to the sn-1 position of sn-glycerol 3-phosphate to form 1-acyl-sn-glycerol 3-phosphate (lysophosphatidic acid or LPA). The next three steps are localized to the endoplasmic reticulum membrane. The enzyme 1-acyl-sn-glycerol-3-phosphate acyltransferase converts LPA into phosphatidic acid (1,2-diacyl-sn-glycerol 3-phosphate) by esterifying an acyl-group to the sn-2 position of the glycerol backbone. Next, magnesium-dependent phosphatidate phosphatase catalyzes the conversion of phosphatidic acid into diacylglycerol. Last, the enzyme diacylglycerol O-acyltransferase synthesizes triacylglycerol from diacylglycerol and a fatty acyl-CoA.

Reactions among these elements:
1. Dihydroxyacetone phosphate + NADH => Glycerol 3-phosphate + NAD; catalysed by Glycerol-3-phosphate dehydrogenase [NAD(+)], cytoplasmic
2. Palmitoleyl-CoA + Glycerol 3-phosphate => Coenzyme A + LysoPA(16:1(9Z)/0:0); catalysed by Glycerol-3-phosphate acyltransferase (Gpat2), glycerol-3-phosphate acyltransferase
3. LysoPA(16:1(9Z)/0:0) + Stearidonoyl-CoA => Coenzyme A + PA(16:1(9Z)/18:4(6Z,9Z,12Z,15Z)); catalysed by 1-Acyl-sn-glycerol-3-phosphate acyltransferase
4. PA(16:1(9Z)/18:4(6Z,9Z,12Z,15Z)) + Water => DG(16:1(9Z)/18:4(6Z,9Z,12Z,15Z)/0:0) + Phosphate; catalysed by Phosphatidate phosphatase
5. DG(16:1(9Z)/18:4(6Z,9Z,12Z,15Z)/0:0) + Linoleoyl-CoA => TG(16:1(9Z)/18:4(6Z,9Z,12Z,15Z)/18:2(9Z,12Z)) + Coenzyme A; catalysed by Diacylglycerol O-acyltransferase

Proteins:
Glycerol-3-phosphate dehydrogenase [NAD(+)], cytoplasmic (Gpd1, Q5I0F4)

Metabolites:
Coenzyme A; DG(16:1(9Z)/18:4(6Z,9Z,12Z,15Z)/0:0); Dihydroxyacetone phosphate; Glycerol 3-phosphate; Hydrogen Ion; Linoleoyl-CoA; LysoPA(16:1(9Z)/0:0); NAD; NADH; PA(16:1(9Z)/18:4(6Z,9Z,12Z,15Z)); Palmitoleyl-CoA; Phosphate; Stearidonoyl-CoA; TG(16:1(9Z)/18:4(6Z,9Z,12Z,15Z)/18:2(9Z,12Z)); Water

Pathway: De Novo Triacylglycerol Biosynthesis TG(16:1(9Z)/18:4(6Z,9Z,12Z,15Z)/18:2(9Z,12Z)) (PW172601)